Biosynthesis of nucleotide sugars - Burkholderia orbicola
KEGG pathway bcm01250
Organism: Burkholderia orbicola (Prokaryotes > Bacteria > Betaproteobacteria > Burkholderia)
Derived from the reference map by orthology, which does not show that the pathway is active here.
Class: Pathway map

[UDP-MurNAc biosynthesis, Fru-6P => UDP-MurNAc (module M00995, complete in this genome)]
(1) D-Fructose 6-phosphate => D-Glucosamine 6-phosphate. L-Glutamine + D-Fructose 6-phosphate <=> L-Glutamate + D-Glucosamine 6-phosphate (R00768, EC 2.6.1.16). Catalysed by glutamine---fructose-6-phosphate transaminase (isomerizing): Bcenmc03_1309, Bcenmc03_2834, Bcenmc03_3002, Bcenmc03_3423, Bcenmc03_4076.
(2) D-Glucosamine 6-phosphate => alpha-D-Glucosamine 1-phosphate. alpha-D-Glucosamine 1-phosphate <=> D-Glucosamine 6-phosphate (R02060, EC 5.4.2.10). Catalysed by phosphoglucosamine mutase: Bcenmc03_1270.
(3) alpha-D-Glucosamine 1-phosphate => N-Acetyl-alpha-D-glucosamine 1-phosphate. Acetyl-CoA + alpha-D-Glucosamine 1-phosphate <=> CoA + N-Acetyl-alpha-D-glucosamine 1-phosphate (R05332, EC 2.3.1.157). Catalysed by bifunctional UDP-N-acetylglucosamine pyrophosphorylase / glucosamine-1-phosphate N-acetyltransferase: Bcenmc03_3001.
(4) N-Acetyl-alpha-D-glucosamine 1-phosphate => UDP-N-acetyl-alpha-D-glucosamine. UTP + N-Acetyl-alpha-D-glucosamine 1-phosphate <=> Diphosphate + UDP-N-acetyl-alpha-D-glucosamine (R00416, EC 2.7.7.23). Catalysed by bifunctional UDP-N-acetylglucosamine pyrophosphorylase / glucosamine-1-phosphate N-acetyltransferase: Bcenmc03_3001.
(5) UDP-N-acetyl-alpha-D-glucosamine => UDP-N-acetyl-3-(1-carboxyvinyl)-D-glucosamine. Phosphoenolpyruvate + UDP-N-acetyl-alpha-D-glucosamine <=> UDP-N-acetyl-3-(1-carboxyvinyl)-D-glucosamine + Orthophosphate (R00660, EC 2.5.1.7). Catalysed by UDP-N-acetylglucosamine 1-carboxyvinyltransferase: Bcenmc03_0402, Bcenmc03_5962.
(6) UDP-N-acetyl-3-(1-carboxyvinyl)-D-glucosamine => UDP-N-acetylmuramate. UDP-N-acetylmuramate + NAD+ <=> UDP-N-acetyl-3-(1-carboxyvinyl)-D-glucosamine + NADH + H+ (R03191, EC 1.3.1.98). Catalysed by UDP-N-acetylmuramate dehydrogenase: Bcenmc03_2578. Alternatively: UDP-N-acetylmuramate + NADP+ <=> UDP-N-acetyl-3-(1-carboxyvinyl)-D-glucosamine + NADPH + H+ (R03192, EC 1.3.1.98). Catalysed by UDP-N-acetylmuramate dehydrogenase: Bcenmc03_2578.

[ADP-LDmanHep biosynthesis, sedoheptulose-7P => ADP-LDmanHep (module M00064, complete in this genome)]
(1) Sedoheptulose 7-phosphate <=> D-glycero-beta-D-manno-Heptose 7-phosphate (R05645, EC 5.3.1.28). Catalysed by D-sedoheptulose 7-phosphate isomerase: Bcenmc03_0272.
(2) D-glycero-beta-D-manno-Heptose 7-phosphate => D-glycero-beta-D-manno-Heptose 1,7-bisphosphate. ATP + D-glycero-beta-D-manno-Heptose 7-phosphate <=> ADP + D-glycero-beta-D-manno-Heptose 1,7-bisphosphate (R05646, EC 2.7.1.167). Catalysed by D-glycero-beta-D-manno-heptose-7-phosphate kinase: Bcenmc03_1011.
(3) D-glycero-beta-D-manno-Heptose 1,7-bisphosphate => D-glycero-beta-D-manno-Heptose 1-phosphate. D-glycero-beta-D-manno-Heptose 1,7-bisphosphate + H2O <=> D-glycero-beta-D-manno-Heptose 1-phosphate + Orthophosphate (R05647, EC 3.1.3.82). Catalysed by D-glycero-D-manno-heptose 1,7-bisphosphate phosphatase: Bcenmc03_2730, Bcenmc03_6035.
(4) D-glycero-beta-D-manno-Heptose 1-phosphate => ADP-D-glycero-beta-D-manno-heptose. ATP + D-glycero-beta-D-manno-Heptose 1-phosphate <=> Diphosphate + ADP-D-glycero-beta-D-manno-heptose (R05644, EC 2.7.7.70). Catalysed by D-glycero-beta-D-manno-heptose 1-phosphate adenylyltransferase: Bcenmc03_2922.
(5) ADP-D-glycero-beta-D-manno-heptose <=> ADP-L-glycero-beta-D-manno-heptose (R05176, EC 5.1.3.20). Catalysed by ADP-L-glycero-D-manno-heptose 6-epimerase: Bcenmc03_1012.

[CMP-KDO biosynthesis, ribulose-5P => CMP-KDO (module M00063, complete in this genome)]
(1) D-Ribulose 5-phosphate => D-Arabinose 5-phosphate. D-Arabinose 5-phosphate <=> D-Ribulose 5-phosphate (R01530, EC 5.3.1.13). Catalysed by arabinose-5-phosphate isomerase: Bcenmc03_2797.
(2) D-Arabinose 5-phosphate => 3-Deoxy-D-manno-octulosonate 8-phosphate. 3-Deoxy-D-manno-octulosonate 8-phosphate + Orthophosphate <=> Phosphoenolpyruvate + D-Arabinose 5-phosphate + H2O (R03254, EC 2.5.1.55). Catalysed by 2-dehydro-3-deoxyphosphooctonate aldolase (KDO 8-P synthase): Bcenmc03_2126.
(3) 3-Deoxy-D-manno-octulosonate 8-phosphate => 3-Deoxy-D-manno-octulosonate. 3-Deoxy-D-manno-octulosonate 8-phosphate + H2O <=> 3-Deoxy-D-manno-octulosonate + Orthophosphate (R03350, EC 3.1.3.45). Catalysed by 3-deoxy-D-manno-octulosonate 8-phosphate phosphatase (KDO 8-P phosphatase): Bcenmc03_2798.
(4) 3-Deoxy-D-manno-octulosonate => CMP-3-deoxy-D-manno-octulosonate. CTP + 3-Deoxy-D-manno-octulosonate <=> Diphosphate + CMP-3-deoxy-D-manno-octulosonate (R03351, EC 2.7.7.38). Catalysed by 3-deoxy-manno-octulosonate cytidylyltransferase (CMP-KDO synthetase): Bcenmc03_2571.

[dTDP-L-Rha biosynthesis, Glc-1P => dTDP-L-Rha (module M00793, complete in this genome)]
(1) D-Glucose 1-phosphate => dTDP-glucose. dTTP + D-Glucose 1-phosphate <=> Diphosphate + dTDP-glucose (R02328, EC 2.7.7.24). Catalysed by glucose-1-phosphate thymidylyltransferase: Bcenmc03_0843, Bcenmc03_6247.
(2) dTDP-glucose => dTDP-4-oxo-6-deoxy-D-glucose. dTDP-glucose <=> dTDP-4-oxo-6-deoxy-D-glucose + H2O (R06513, EC 4.2.1.46). Catalysed by dTDP-glucose 4,6-dehydratase: Bcenmc03_0842, Bcenmc03_6250.
(3) dTDP-4-oxo-6-deoxy-D-glucose <=> dTDP-4-dehydro-beta-L-rhamnose (R06514, EC 5.1.3.13). Catalysed by dTDP-4-dehydrorhamnose 3,5-epimerase: Bcenmc03_0844, Bcenmc03_6248.
(4) dTDP-4-dehydro-beta-L-rhamnose => dTDP-L-rhamnose. dTDP-L-rhamnose + NADP+ <=> dTDP-4-dehydro-beta-L-rhamnose + NADPH + H+ (R02777, EC 1.1.1.133). Catalysed by dTDP-4-dehydrorhamnose reductase: Bcenmc03_0845, Bcenmc03_6249, Bcenmc03_6598.

[UDP-MurNAc biosynthesis, anhMurNAc => UDP-MurNAc (module M00996, complete in this genome)]
(1) 1,6-Anhydro-N-acetyl-beta-muramate => N-Acetylmuramic acid 6-phosphate. ATP + 1,6-Anhydro-N-acetyl-beta-muramate + H2O <=> ADP + N-Acetylmuramic acid 6-phosphate (R12755, EC 2.7.1.170). Catalysed by anhydro-N-acetylmuramic acid kinase: Bcenmc03_0649.
(2) N-Acetylmuramic acid 6-phosphate => N-Acetylmuramate. N-Acetylmuramic acid 6-phosphate + H2O <=> N-Acetylmuramate + Orthophosphate (R11785, EC 3.1.3.105). Catalysed by N-acetyl-D-muramate 6-phosphate phosphatase: Bcenmc03_0996.
(3) N-Acetylmuramate => N-Acetylmuramic acid alpha-1-phosphate. N-Acetylmuramate + ATP <=> N-Acetylmuramic acid alpha-1-phosphate + ADP (R11024, EC 2.7.1.221). Catalysed by N-acetylmuramate 1-kinase: Bcenmc03_2739.
(4) N-Acetylmuramic acid alpha-1-phosphate => UDP-N-acetylmuramate. N-Acetylmuramic acid alpha-1-phosphate + UTP <=> UDP-N-acetylmuramate + Diphosphate (R11025, EC 2.7.7.99). Catalysed by N-acetyl-alpha-D-muramate 1-phosphate uridylyltransferase: Bcenmc03_2740.

[UDP-Glc biosynthesis, Glc => UDP-Glc (module M00549, complete in this genome)]
(1) alpha-D-Glucose => alpha-D-Glucose 6-phosphate. ATP + alpha-D-Glucose <=> ADP + alpha-D-Glucose 6-phosphate (R01786, EC 2.7.1.2). Catalysed by glucokinase: Bcenmc03_0926.
(2) alpha-D-Glucose 6-phosphate => D-Glucose 1-phosphate. D-Glucose 1-phosphate <=> alpha-D-Glucose 6-phosphate (R00959, EC 5.4.2.2). Catalysed by phosphomannomutase / phosphoglucomutase: Bcenmc03_0863.
(3) D-Glucose 1-phosphate => UDP-glucose. UTP + D-Glucose 1-phosphate <=> Diphosphate + UDP-glucose (R00289, EC 2.7.7.9). Catalysed by UTP--glucose-1-phosphate uridylyltransferase: Bcenmc03_1418, Bcenmc03_3552.

[GDP-Man biosynthesis, Fru-6P => GDP-Man (module M01000, complete in this genome)]
(1) D-Fructose 6-phosphate <=> D-Mannose 6-phosphate. D-Mannose 6-phosphate <=> D-Fructose 6-phosphate (R00772, EC 5.3.1.8). Catalysed by mannose-1-phosphate guanylyltransferase / mannose-6-phosphate isomerase: Bcenmc03_0737, Bcenmc03_0850, Bcenmc03_3310, Bcenmc03_3705.
(2) D-Mannose 6-phosphate <=> D-Mannose 1-phosphate (R01818, EC 5.4.2.8). Catalysed by phosphomannomutase / phosphoglucomutase: Bcenmc03_0863.
(3) D-Mannose 1-phosphate => GDP-mannose. GTP + D-Mannose 1-phosphate <=> Diphosphate + GDP-mannose (R00885, EC 2.7.7.13). Catalysed by mannose-1-phosphate guanylyltransferase / mannose-6-phosphate isomerase: Bcenmc03_0737, Bcenmc03_0850, Bcenmc03_3310, Bcenmc03_3705.

[GDP-6-deoxy-Tal biosynthesis, GDP-Man => GDP-6-deoxy-Tal (module M01019, complete in this genome)]
(1) GDP-mannose => GDP-4-dehydro-6-deoxy-D-mannose. GDP-mannose <=> GDP-4-dehydro-6-deoxy-D-mannose + H2O (R00888, EC 4.2.1.47). Catalysed by GDPmannose 4,6-dehydratase: Bcenmc03_3559.
(2) GDP-4-dehydro-6-deoxy-D-mannose => GDP-6-deoxy-D-talose. GDP-6-deoxy-D-talose + NAD+ <=> GDP-4-dehydro-6-deoxy-D-mannose + NADH + H+ (R03396, EC 1.1.1.135). Catalysed by GDP-6-deoxy-D-talose 4-dehydrogenase: Bcenmc03_3560. Alternatively: GDP-6-deoxy-D-talose + NADP+ <=> GDP-4-dehydro-6-deoxy-D-mannose + NADPH + H+ (R03398, EC 1.1.1.135). Catalysed by GDP-6-deoxy-D-talose 4-dehydrogenase: Bcenmc03_3560.

[GDP-DDmanHep biosynthesis, sedoheptulose-7P => GDP-DDmanHep (module M01028, partly present)]
(1) Sedoheptulose 7-phosphate <=> D-glycero-alpha-D-manno-Heptose 7-phosphate (R09769, EC 5.3.1.28). Catalysed by D-sedoheptulose 7-phosphate isomerase: Bcenmc03_0272.
(2) D-glycero-alpha-D-manno-Heptose 7-phosphate => D-glycero-alpha-D-manno-Heptose 1,7-bisphosphate. Reaction R09770. No gene is listed for this step.
(3) D-glycero-alpha-D-manno-Heptose 1,7-bisphosphate => D-glycero-alpha-D-manno-Heptose 1-phosphate. D-glycero-alpha-D-manno-Heptose 1,7-bisphosphate + H2O <=> D-glycero-alpha-D-manno-Heptose 1-phosphate + Orthophosphate (R09771, EC 3.1.3.83). Catalysed by D-glycero-D-manno-heptose 1,7-bisphosphate phosphatase: Bcenmc03_2730, Bcenmc03_6035.
(4) D-glycero-alpha-D-manno-Heptose 1-phosphate => GDP-D-glycero-alpha-D-manno-heptose. Reaction R09772. No gene is listed for this step.

[UDP-Xyl/L-Ara biosynthesis, UDP-Glc => UDP-Xyl => UDP-L-Ala (module M00997, partly present)]
(1) UDP-glucose => UDP-glucuronate. UDP-glucose + H2O + 2 NAD+ <=> UDP-glucuronate + 2 NADH + 2 H+ (R00286, EC 1.1.1.22). Catalysed by UDPglucose 6-dehydrogenase: Bcenmc03_1010, Bcenmc03_3703.
(2) UDP-glucuronate => UDP-D-xylose. UDP-glucuronate <=> UDP-D-xylose + CO2 (R01384, EC 4.1.1.35). Catalysed by UDP-glucuronate decarboxylase: Bcenmc03_6047.
(3) UDP-D-xylose <=> UDP-L-arabinose. Reaction R01473. No gene is listed for this step.

[Further reactions]
* CDP-4-dehydro-6-deoxy-D-glucose => CDP-4-dehydro-3,6-dideoxy-D-glucose. CDP-4-dehydro-3,6-dideoxy-D-glucose + NAD+ + H2O <=> CDP-4-dehydro-6-deoxy-D-glucose + NADH + H+ (R03391, EC 1.17.1.1). Catalysed by CDP-4-dehydro-6-deoxyglucose reductase, E3: Bcenmc03_2515.
* CDP-4-dehydro-6-deoxy-D-glucose => CDP-4-dehydro-3,6-dideoxy-D-glucose. CDP-4-dehydro-3,6-dideoxy-D-glucose + NADP+ + H2O <=> CDP-4-dehydro-6-deoxy-D-glucose + NADPH + H+ (R03392, EC 1.17.1.1). Catalysed by CDP-4-dehydro-6-deoxyglucose reductase, E3: Bcenmc03_2515.
* dTDP-4-oxo-6-deoxy-D-glucose => dTDP-4-amino-4,6-dideoxy-D-glucose. dTDP-4-amino-4,6-dideoxy-D-glucose + 2-Oxoglutarate <=> dTDP-4-oxo-6-deoxy-D-glucose + L-Glutamate (R02773, EC 2.6.1.33). Catalysed by dTDP-4-amino-4,6-dideoxy-D-glucose transaminase: Bcenmc03_0219.
* UDP-N-acetyl-alpha-D-glucosamine <=> UDP-N-acetyl-D-mannosamine (R00420, EC 5.1.3.14). Catalysed by UDP-N-acetylglucosamine 2-epimerase (non-hydrolysing): Bcenmc03_1316.
* UDP-glucose <=> UDP-alpha-D-galactose (R00291, EC 5.1.3.2). Catalysed by UDP-glucose 4-epimerase: Bcenmc03_0859.
* alpha-D-Glucose 6-phosphate <=> D-Fructose 6-phosphate (R13199, EC 5.3.1.9). Catalysed by glucose-6-phosphate isomerase: Bcenmc03_1940.
* N-Acetyl-D-glucosamine => N-Acetyl-alpha-D-glucosamine 1-phosphate. N-Acetyl-D-glucosamine + ATP <=> N-Acetyl-alpha-D-glucosamine 1-phosphate + ADP (R08968, EC 2.7.1.162, 2.7.1.-). Catalysed by N-acetylmuramate 1-kinase: Bcenmc03_2739.
* D-Fructose => D-Fructose 6-phosphate. ATP + D-Fructose <=> ADP + D-Fructose 6-phosphate (R00760, EC 2.7.1.4). Catalysed by fructokinase: Bcenmc03_1516, Bcenmc03_2621, Bcenmc03_2994.

[Modules complete in this genome]
* CMP-KDO biosynthesis, ribulose-5P => CMP-KDO (M00063)
* ADP-LDmanHep biosynthesis, sedoheptulose-7P => ADP-LDmanHep (M00064)
* UDP-Glc biosynthesis, Glc => UDP-Glc (M00549)
* dTDP-L-Rha biosynthesis, Glc-1P => dTDP-L-Rha (M00793)
* UDP-GlcNAc biosynthesis, prokaryotes, Fru-6P => UDP-GlcNAc (M00909)
* UDP-MurNAc biosynthesis, Fru-6P => UDP-MurNAc (M00995)
* UDP-MurNAc biosynthesis, anhMurNAc => UDP-MurNAc (M00996)
* GDP-Man biosynthesis, Fru-6P => GDP-Man (M01000)
* GDP-6-deoxy-Tal biosynthesis, GDP-Man => GDP-6-deoxy-Tal (M01019)
